AGORA2 Streptococcus pneumoniae 2061376: Phenylalanine metabolism
Organism: Streptococcus pneumoniae 2061376
11 reactions and 11 genes.

reaction | equation | compartment | EC | gene rule | PMID
DDPA: 3-deoxy-D-arabino-heptulosonate 7-phosphate synthetase | D-Erythrose 4-phosphate + H2O + Phosphoenolpyruvate -> 2-Dehydro-3-deoxy-D-arabino-heptonate 7-phosphate + phosphate | cytosol | 4.1.2.15 | unknown gene and (AMCSP01_RS11180 or AMCSP01_RS11175) and unknown gene | -
DHQS: 3-dehydroquinate synthase | 2-Dehydro-3-deoxy-D-arabino-heptonate 7-phosphate -> 3-Dehydroquinate + phosphate | cytosol | 4.2.3.4 | AMCSP01_RS09725 | -
DHQTi: 3-dehydroquinate dehydratase, irreversible | 3-Dehydroquinate -> 3-Dehydroshikimate + H2O | cytosol | 4.2.1.10 | - | -
SHK3Dr: shikimate dehydrogenase | 3-Dehydroshikimate + H+ + NADPH <-> NADP+ + Shikimate | cytosol | 1.1.1.25 | AMCSP01_RS09730 | -
SHKK: shikimate kinase | ATP + Shikimate -> ADP + H+ + Shikimate 5-phosphate | cytosol | 2.7.1.71 | 914129.3.1364_1.peg | -
PSCVT: 3-phosphoshikimate 1-carboxyvinyltransferase | Phosphoenolpyruvate + Shikimate 5-phosphate <-> 5-O-(1-Carboxyvinyl)-3-phosphoshikimate + phosphate | cytosol | 2.5.1.19 | 914129.3.1365.peg | -
CHORS: chorismate synthase | 5-O-(1-Carboxyvinyl)-3-phosphoshikimate -> chorismate + phosphate | cytosol | 4.2.3.5 | 914129.3.1368_9.peg | -
CHORM: chorismate mutase | chorismate -> Prephenate | cytosol | 5.4.99.5 | 914129.3.1306_10.peg | -
LARGNAT: L-arogenate:2-oxoglutarate aminotransferase | L-Arogenate + Oxaloacetate <-> L-aspartate + Prephenate | cytosol | 2.6.1.57 | 914129.3.1537_21.peg or 914129.3.89_18.peg | -
PPNDH: prephenate dehydratase | H+ + Prephenate -> CO2 + H2O + keto-phenylpyruvate | cytosol | 4.2.1.51 | 914129.3.1363_13.peg | -
PHETA1: Phenylalanine Transaminase | 2-Oxoglutarate + L-phenylalanine <-> L-glutamate + keto-phenylpyruvate | cytosol | 2.6.1.1, 2.6.1.42, 2.6.1.5, 2.6.1.57, 2.6.1.58, 2.6.1.9 | 914129.3.1537_21.peg or 914129.3.89_18.peg | -